One subsystem of Cecum.out.p_ctg.gfa.seq.fa.len.linear.fa.bin.510 (ParkinsonLab/ChickenGIT_modeling), a genome-scale metabolic model of an organism or community that the file does not name: 4 reactions and 1 gene.

reaction | equation | compartment | EC | gene rule | PMID
10-Formyltetrahydrofolate:L-glutamate ligase (ADP-forming) | ATP + L-Glutamate + 10-Formyltetrahydrofolate => Phosphate + H+ + ADP + 10-Formyl-THF-L-glutamate | cytosol | 6.3.2.12 | sequence_2_69816_70802 | -
2-amino-4-hydroxy-6-hydroxymethyl-7,8-dihydropteridine:4-aminobenzoate 2-amino-4-hydroxydihydropteridine-6-methenyltransferase | ABEE + 6-hydroxymethyl dihydropterin => H2O + Dihydropteroate | cytosol | 2.5.1.15 | - | -
7,8-dihydropteroate:L-glutamate ligase (ADP-forming) | ATP + L-Glutamate + Dihydropteroate => Phosphate + H+ + ADP + Dihydrofolate | cytosol | 6.3.2.12 | sequence_2_69816_70802 | -
2-amino-4-hydroxy-6-hydroxymethyl-7,8-dihydropteridine-diphosphate:4-aminobenzoate 2-amino-4-hydroxydihydropteridine-6-methenyltransferase | ABEE + 2-Amino-4-hydroxy-6-hydroxymethyl-7-8-dihydropteridinediphosphate => PPi + H+ + Dihydropteroate | cytosol | 2.5.1.15 | - | -

Subsystem: tetrahydrofolate biosynthesis II